One subsystem of AGORA2 Escherichia coli KTE157, a genome-scale metabolic model of Escherichia coli KTE157, version 2.01: 21 reactions and 27 genes.

reaction | equation | compartment | EC | gene rule | PMID
Lysine biosynthesis AAA pathway 2/AcetylCoA to Lysine | N2-Acetyl-L-aminoadipyl-delta-phosphate + NADPH -> N2-Acetyl-L-aminoadipate semialdehyde + NADP+ + phosphate | cytosol | - | WKC_RS06945 or WP_001289157.1 or WP_000799949.1 | -
N2-(D-1-carboxylethyl)-L-lysine:NADP+ oxidoreductase (L-lysine-forming) | H2O + Lysopine + NADP+ <-> H+ + L-lysine + NADPH + Pyruvate | cytosol | - | WP_001298540.1 or WKC_RS22100 | -
Lysine 2,3-aminomutase (EC 5.4.3.2) | L-lysine <-> (3S)-3,6-Diaminohexanoate | cytosol | 5.4.3.2 | WKC_RS02900 | -
lysine decarboxylase | H+ + L-lysine -> 1,5-Diaminopentane + CO2 | cytosol | 4.1.1.18 | (WP_001295380.1 or WP_000671169.1 or WKC_RS02245 or WP_000978671.1) or WKC_RS03030 or WKC_RS23360 | -
Cadaverine aminotranferase | 1,5-Diaminopentane + 2-Oxoglutarate -> L-glutamate + H2O + H+ + Piperideine | cytosol | - | - | -
5-aminopentanoate:2-oxoglutarate aminotransferase | 5-Aminopentanoate + 2-Oxoglutarate <-> L-glutamate + 5-Oxopentanoate | cytosol | 2.6.1.48 | - | -
succinyldiaminopimelate transaminase | 2-Oxoglutarate + N-Succinyl-LL-2,6-diaminoheptanedioate <-> L-glutamate + N-Succinyl-2-L-amino-6-oxoheptanedioate | cytosol | 2.6.1.17 | 1169394.3.3496_8.peg | -
glutarate-semialdehyde:NAD+ oxidoreductase | H2O + NAD+ + 5-Oxopentanoate <-> Glutarate + 2 H+ + NADH | cytosol | 1.2.1.20 | - | -
glutaryl-CoA synthetase | ATP + CoA + Glutarate -> ADP + glutaryl-CoA(5-) + phosphate | cytosol | 6.2.1.6 | - | -
Piperideine dehydrogenase | 2 H2O + NAD+ + Piperideine -> 5-Aminopentanoate + H+ + NADH | cytosol | 1.5.1 | - | -
Lysine racemase | L-lysine <-> D-lysine | cytosol | - | WKC_RS04780 or WKC_RS12460 | -
D-2,6-Diaminohexanoic acid 5,6-aminomutase | D-lysine <-> 2,5-Diaminohexanoate | cytosol | - | WP_000045295.1 | -
4-hydroxy-tetrahydrodipicolinate synthase | L-Aspartate 4-semialdehyde + Pyruvate <-> 4-hydroxy-tetrahydrodipicolinate + H2O + H+ | cytosol | - | 1169394.3.2533.peg or 1169394.3.4448.peg or 1169394.3.692.peg | -
4-hydroxy-tetrahydrodipicolinate reductase | 4-hydroxy-tetrahydrodipicolinate + H+ + NADH <-> H2O + NAD+ + 2,3,4,5-Tetrahydrodipicolinate | cytosol | - | 1169394.3.4750.peg | -
tetrahydrodipicolinate succinylase | H2O + Succinyl-CoA + 2,3,4,5-Tetrahydrodipicolinate -> CoA + N-Succinyl-2-L-amino-6-oxoheptanedioate | cytosol | 2.3.1.117 | 1169394.3.79.peg | -
N-acetyl-L,L-diaminopimelate deacetylase | H2O + N6-Acetyl-LL-2,6-diaminoheptanedioate <-> LL-2,6-Diaminoheptanedioate + Acetate | cytosol | 3.5.1.47 | 1169394.3.3968_17.peg | -
diaminopimelate epimerase | LL-2,6-Diaminoheptanedioate <-> meso-2,6-Diaminoheptanedioate | cytosol | 5.1.1.7 | WKC_RS05060 or WP_001160645.1 | -
diaminopimelate decarboxylase | meso-2,6-Diaminoheptanedioate + H+ -> CO2 + L-lysine | cytosol | 4.1.1.20 | 1169394.3.2232_21.peg | -
HMR 6975 | S-Adenosyl-L-methionine + Peptidyl-L-lysine -> Protein N6-Methyl-L-Lysine + S-Adenosyl-L-homocysteine | cytosol | 2.1.1.43 | WKC_RS12985 | -
S-Adenosyl-L-Methionine:Cytochrome-C-L-Lysine N6-Methyltransferase | Protein N6-Methyl-L-Lysine + S-Adenosyl-L-methionine -> Protein N6,N6-dimethyl-L-lysine + S-Adenosyl-L-homocysteine | cytosol | 2.1.1.43 | WKC_RS12985 | -
succinyl-diaminopimelate desuccinylase | H2O + N-Succinyl-LL-2,6-diaminoheptanedioate -> LL-2,6-Diaminoheptanedioate + Succinate | cytosol | 3.5.1.18 | 1169394.3.2526.peg | -

Genes: 1169394.3.4750.peg, 1169394.3.2533.peg, 1169394.3.4448.peg, 1169394.3.692.peg, WKC_RS06945, WP_001289157.1, WP_000799949.1, WP_001298540.1, WKC_RS22100, WP_000045295.1, 1169394.3.3968_17.peg, 1169394.3.2232_21.peg, WKC_RS05060, WP_001160645.1, WKC_RS12985, WKC_RS02900, WP_001295380.1, WP_000671169.1, WKC_RS02245, WP_000978671.1, WKC_RS03030, WKC_RS23360, WKC_RS04780, WKC_RS12460, 1169394.3.2526.peg, 1169394.3.3496_8.peg, 1169394.3.79.peg

Subsystem: Lysine metabolism